Organism: Rattus norvegicus
Category: Metabolic

## Description
A triglyceride (TG, triacylglycerol, TAG, or triacylglyceride) is an ester derived from glycerol and three fatty acids. Triglycerides are the main constituents of body fat in humans and other animals, as well as vegetable fat. They are also present in the blood to enable the bidirectional transference of adipose fat and blood glucose from the liver, and are a major component of human skin oils (Wikipedia). De novo biosynthesis of triglycerides is also known as the phosphatidic acid pathway, and it is mainly associated with the liver and adipose tissue. All membrane-localized enzymes are coloured dark green in the image. First, dihydroxyacetone phosphate (or glycerone phosphate) from glycolysis is used by the cytosolic enzyme glycerol-3-phosphate dehydrogenase [NAD(+)] to synthesize sn-glycerol 3-phosphate. Second, the mitochondrial outer membrane enzyme glycerol-3-phosphate acyltransferase esterifies an acyl-group to the sn-1 position of sn-glycerol 3-phosphate to form 1-acyl-sn-glycerol 3-phosphate (lysophosphatidic acid or LPA). The next three steps are localized to the endoplasmic reticulum membrane. The enzyme 1-acyl-sn-glycerol-3-phosphate acyltransferase converts LPA into phosphatidic acid (1,2-diacyl-sn-glycerol 3-phosphate) by esterifying an acyl-group to the sn-2 position of the glycerol backbone. Next, magnesium-dependent phosphatidate phosphatase catalyzes the conversion of phosphatidic acid into diacylglycerol. Last, the enzyme diacylglycerol O-acyltransferase synthesizes triacylglycerol from diacylglycerol and a fatty acyl-CoA.

## Reactions and transport
1. NADH + Dihydroxyacetone phosphate + Hydrogen Ion => NAD + Glycerol 3-phosphate; enzyme: Glycerol-3-phosphate dehydrogenase [NAD(+)], cytoplasmic (Gpd1l)
2. Myristoleoyl-CoA + Glycerol 3-phosphate => Coenzyme A + LPA(14:1(9Z)/0:0); enzyme: Glycerol-3-phosphate acyltransferase 2, mitochondrial (Gpat2)
3. Transport: LPA(14:1(9Z)/0:0) [Mitochondrial Outer Membrane] => LPA(14:1(9Z)/0:0) [Endoplasmic Reticulum Membrane]
4. Gondoyl-CoA + LPA(14:1(9Z)/0:0) => Coenzyme A + PA(14:1(9Z)/20:1(11Z)); enzyme: 1-acylglycerol-3-phosphate O-acyltransferase 1
5. Water + PA(14:1(9Z)/20:1(11Z)) => DG(14:1(9Z)/20:1(11Z)/0:0) + Phosphate; enzyme: Lipin 2
6. DG(14:1(9Z)/20:1(11Z)/0:0) + Erucoyl-CoA => Coenzyme A + TG(14:1(9Z)/20:1(11Z)/22:1(13Z)); enzyme: Diacylglycerol O-acyltransferase (Dgat1)

## Linked pathways
Glycolysis via Dihydroxyacetone phosphate

## Proteins
Glycerol-3-phosphate dehydrogenase [NAD(+)] (Gpd1l, D3ZAP9); Glycerol-3-phosphate acyltransferase 2, mitochondrial (Gpat2, D3ZI76); 1-acylglycerol-3-phosphate O-acyltransferase 1; Lipin 2; Diacylglycerol O-acyltransferase 1 (Dgat1, Q9ERM3)

## Metabolites
Coenzyme A; DG(14:1(9Z)/20:1(11Z)/0:0); Dihydroxyacetone phosphate; Erucoyl-CoA; Glycerol 3-phosphate; Gondoyl-CoA; Hydrogen Ion; LPA(14:1(9Z)/0:0); Myristoleoyl-CoA; NAD; NADH; PA(14:1(9Z)/20:1(11Z)); Phosphate; TG(14:1(9Z)/20:1(11Z)/22:1(13Z)); Water

Pathway: De Novo Triacylglycerol Biosynthesis TG(14:1(9Z)/20:1(11Z)/22:1(13Z)) (SMP0088628, PW089647)